A KEGG organism pathway
Organism: Ruegeria sp. THAF33 (Prokaryotes > Bacteria > Alphaproteobacteria > Ruegeria)
The steps and any description are KEGG's general ones. This genome's genes are matched to them by orthology.

Reaction sequence 1
Step 1: Acetyl-CoA <=> Acetoacetyl-CoA. 2 Acetyl-CoA <=> CoA + Acetoacetyl-CoA (R00238, EC 2.3.1.9). Catalysed by acetyl-CoA C-acetyltransferase: phbA (FIU92_01165), fadA (FIU92_04565), thlA (FIU92_14500), bktB (FIU92_17455).
Step 2: Acetoacetyl-CoA <=> (R)-3-Hydroxybutanoyl-CoA. (R)-3-Hydroxybutanoyl-CoA + NADP+ <=> Acetoacetyl-CoA + NADPH + H+ (R01977, EC 1.1.1.36). Catalysed by acetoacetyl-CoA reductase: fabG3 (FIU92_01160).
Step 3: (R)-3-Hydroxybutanoyl-CoA <=> Crotonoyl-CoA. (R)-3-Hydroxybutanoyl-CoA <=> Crotonoyl-CoA + H2O (R03027, EC 4.2.1.55). Catalysed by 3-hydroxybutyryl-CoA dehydratase: phaJ (FIU92_13070).
Step 4: Crotonoyl-CoA => (2S)-Ethylmalonyl-CoA. (2S)-Ethylmalonyl-CoA + NADP+ <=> Crotonoyl-CoA + CO2 + NADPH + H+ (R09291, EC 1.3.1.85). Catalysed by crotonyl-CoA carboxylase/reductase: ccrA1 (FIU92_01410).
Step 5: (2S)-Ethylmalonyl-CoA <=> (2R)-Ethylmalonyl-CoA (R09979, EC 5.1.99.1). Catalysed by methylmalonyl-CoA/ethylmalonyl-CoA epimerase: FIU92_12830.
Step 6: (2R)-Ethylmalonyl-CoA <=> (2S)-Methylsuccinyl-CoA (R09292, EC 5.4.99.63). Catalysed by ethylmalonyl-CoA mutase: scpA1 (FIU92_01400).
Step 7: (2S)-Methylsuccinyl-CoA => 2-Methylfumaryl-CoA. (2S)-Methylsuccinyl-CoA + Electron-transferring flavoprotein <=> 2-Methylfumaryl-CoA + Reduced electron-transferring flavoprotein (R09293, EC 1.3.8.12). Catalysed by (2S)-methylsuccinyl-CoA dehydrogenase: mmgC1 (FIU92_02785).
Step 8: 2-Methylfumaryl-CoA <=> L-erythro-3-Methylmalyl-CoA. L-erythro-3-Methylmalyl-CoA <=> 2-Methylfumaryl-CoA + H2O (R05076, EC 4.2.1.148). Catalysed by 2-methylfumaryl-CoA hydratase: FIU92_01335.
Step 9: L-erythro-3-Methylmalyl-CoA <=> Propanoyl-CoA + Glyoxylate. Propanoyl-CoA + Glyoxylate <=> L-erythro-3-Methylmalyl-CoA (R00934, EC 4.1.3.24). Catalysed by malyl-CoA/(S)-citramalyl-CoA lyase: mcl2 (FIU92_13270), mcl3 (FIU92_19865).
Step 10: Glyoxylate <=> L-Malyl-CoA. L-Malyl-CoA <=> Acetyl-CoA + Glyoxylate (R00473, EC 4.1.3.24). Catalysed by malyl-CoA/(S)-citramalyl-CoA lyase: mcl2, mcl3.
Step 11: L-Malyl-CoA => (S)-Malate. L-Malyl-CoA + H2O <=> (S)-Malate + CoA (R10612, EC 3.1.2.30). Catalysed by (3S)-malyl-CoA thioesterase: mcl1 (FIU92_01320).
Step 12: From the product of step 9: Propanoyl-CoA => (S)-Methylmalonyl-CoA. ATP + Propanoyl-CoA + HCO3- <=> ADP + Orthophosphate + (S)-Methylmalonyl-CoA (R01859, EC 6.4.1.3). Catalysed by propionyl-CoA carboxylase alpha subunit: accA2 (FIU92_11735); propionyl-CoA carboxylase beta subunit: accD1 (FIU92_11760).
Step 13: (S)-Methylmalonyl-CoA => (R)-Methylmalonyl-CoA. (R)-Methylmalonyl-CoA <=> (S)-Methylmalonyl-CoA (R02765, EC 5.1.99.1). Catalysed by methylmalonyl-CoA/ethylmalonyl-CoA epimerase: FIU92_12830.
Step 14: (R)-Methylmalonyl-CoA <=> Succinyl-CoA (R00833, EC 5.4.99.2). Catalysed by methylmalonyl-CoA mutase: scpA3 (FIU92_11725).

Reaction sequence 2
Step 1: Acetyl-CoA + Oxaloacetate <=> Citrate. Citrate + CoA <=> Acetyl-CoA + H2O + Oxaloacetate (R00351, EC 2.3.3.1). Catalysed by citrate synthase: gltA2 (FIU92_08290).
Step 2: Citrate => Isocitrate. Citrate <=> cis-Aconitate + H2O (R01325, EC 4.2.1.3). Catalysed by aconitate hydratase: acnA (FIU92_09730); aconitate hydratase 2 / 2-methylisocitrate dehydratase: acnB (FIU92_00405). Then: Isocitrate <=> cis-Aconitate + H2O (R01900, EC 4.2.1.3). Catalysed by aconitate hydratase: acnA; aconitate hydratase 2 / 2-methylisocitrate dehydratase: acnB. Alternatively: Citrate <=> Isocitrate (R01324, EC 4.2.1.3). Catalysed by aconitate hydratase: acnA; aconitate hydratase 2 / 2-methylisocitrate dehydratase: acnB.
Step 3: Isocitrate => 2-Oxoglutarate. Isocitrate + NADP+ <=> Oxalosuccinate + NADPH + H+ (R01899, EC 1.1.1.42). Catalysed by isocitrate dehydrogenase: icd (FIU92_19090). Then: Oxalosuccinate <=> 2-Oxoglutarate + CO2 (R00268, EC 1.1.1.42). Catalysed by isocitrate dehydrogenase: icd. Alternatively: Isocitrate + NADP+ <=> 2-Oxoglutarate + CO2 + NADPH + H+ (R00267, EC 1.1.1.42). Catalysed by isocitrate dehydrogenase: icd.
Step 4: 2-Oxoglutarate + Enzyme N6-(lipoyl)lysine => [Dihydrolipoyllysine-residue succinyltransferase] S-succinyldihydrolipoyllysine. 2-Oxoglutarate + Thiamin diphosphate <=> 3-Carboxy-1-hydroxypropyl-ThPP + CO2 (R00621, EC 1.2.4.2). Catalysed by 2-oxoglutarate dehydrogenase E1 component: sucA (FIU92_01275). Then: 3-Carboxy-1-hydroxypropyl-ThPP + Enzyme N6-(lipoyl)lysine <=> [Dihydrolipoyllysine-residue succinyltransferase] S-succinyldihydrolipoyllysine + Thiamin diphosphate (R03316, EC 1.2.4.2). Catalysed by 2-oxoglutarate dehydrogenase E1 component: sucA. Alternatively: 2-Oxoglutarate + Enzyme N6-(lipoyl)lysine <=> [Dihydrolipoyllysine-residue succinyltransferase] S-succinyldihydrolipoyllysine + CO2 (R01700, EC 1.2.4.2). Catalysed by 2-oxoglutarate dehydrogenase E1 component: sucA.
Step 5: [Dihydrolipoyllysine-residue succinyltransferase] S-succinyldihydrolipoyllysine => Succinyl-CoA + Enzyme N6-(dihydrolipoyl)lysine. Succinyl-CoA + Enzyme N6-(dihydrolipoyl)lysine <=> CoA + [Dihydrolipoyllysine-residue succinyltransferase] S-succinyldihydrolipoyllysine (R02570, EC 2.3.1.61). Catalysed by 2-oxoglutarate dehydrogenase E2 component (dihydrolipoamide succinyltransferase): sucB (FIU92_01270).
Step 6: Enzyme N6-(dihydrolipoyl)lysine => Enzyme N6-(lipoyl)lysine. Enzyme N6-(dihydrolipoyl)lysine + NAD+ <=> Enzyme N6-(lipoyl)lysine + NADH + H+ (R07618, EC 1.8.1.4). Catalysed by dihydrolipoyl dehydrogenase: lpd1 (FIU92_01260), lpd2 (FIU92_09330), lpd3 (FIU92_19825).
Step 7: Succinyl-CoA <=> Succinate. ATP + Succinate + CoA <=> ADP + Orthophosphate + Succinyl-CoA (R00405, EC 6.2.1.5). Catalysed by succinyl-CoA synthetase alpha subunit: sucD1 (FIU92_01290); succinyl-CoA synthetase beta subunit: sucC1 (FIU92_01300).
Step 8: Succinate <=> Fumarate. Quinone + Succinate <=> Hydroquinone + Fumarate (R02164, EC 1.3.5.1). Catalysed by succinate dehydrogenase flavoprotein subunit: sdhA (FIU92_01355); succinate dehydrogenase iron-sulfur subunit: sdhB (FIU92_01370); succinate dehydrogenase cytochrome b subunit: sdhC (FIU92_01345); succinate dehydrogenase membrane anchor subunit: FIU92_01350.
Step 9: Fumarate <=> (S)-Malate. (S)-Malate <=> Fumarate + H2O (R01082, EC 4.2.1.2). Catalysed by fumarate hydratase, class II: fumC (FIU92_07190).
Step 10: (S)-Malate <=> Oxaloacetate. (S)-Malate + NAD+ <=> Oxaloacetate + NADH + H+ (R00342, EC 1.1.1.37). Catalysed by malate dehydrogenase: mdh1 (FIU92_01305), mdh2 (FIU92_05010).

Reaction sequence 3
Step 1: Glycerone phosphate <=> D-Glyceraldehyde 3-phosphate. D-Glyceraldehyde 3-phosphate <=> Glycerone phosphate (R01015, EC 5.3.1.1). Catalysed by triosephosphate isomerase (TIM): tpiA (FIU92_06850).
Step 2: D-Glyceraldehyde 3-phosphate <=> 3-Phospho-D-glyceroyl phosphate. D-Glyceraldehyde 3-phosphate + Orthophosphate + NAD+ <=> 3-Phospho-D-glyceroyl phosphate + NADH + H+ (R01061, EC 1.2.1.12). Catalysed by glyceraldehyde 3-phosphate dehydrogenase (phosphorylating): gapB1 (FIU92_03340), gap1 (FIU92_06985), gapB2 (FIU92_06995).
Step 3: 3-Phospho-D-glyceroyl phosphate <=> 3-Phospho-D-glycerate. ATP + 3-Phospho-D-glycerate <=> ADP + 3-Phospho-D-glyceroyl phosphate (R01512, EC 2.7.2.3). Catalysed by phosphoglycerate kinase: pgk (FIU92_09400).
Step 4: 3-Phospho-D-glycerate <=> 2-Phospho-D-glycerate. 2-Phospho-D-glycerate <=> 3-Phospho-D-glycerate (R01518, EC 5.4.2.12). Catalysed by 2,3-bisphosphoglycerate-independent phosphoglycerate mutase: gpmI (FIU92_18705).
Step 5: 2-Phospho-D-glycerate <=> Phosphoenolpyruvate. 2-Phospho-D-glycerate <=> Phosphoenolpyruvate + H2O (R00658, EC 4.2.1.11). Catalysed by enolase 1/2/3: eno (FIU92_08935).
Step 6: Phosphoenolpyruvate => Pyruvate. ATP + Pyruvate <=> ADP + Phosphoenolpyruvate (R00200, EC 2.7.1.40). Catalysed by pyruvate kinase: ttuE (FIU92_02240).

Reaction sequence 4
Step 1: D-Fructose 6-phosphate + D-Glyceraldehyde 3-phosphate <=> D-Erythrose 4-phosphate + D-Xylulose 5-phosphate (R01067, EC 2.2.1.1). Catalysed by transketolase: tktB (FIU92_07005).
Step 2: D-Erythrose 4-phosphate + D-Fructose 6-phosphate <=> Sedoheptulose 7-phosphate + D-Glyceraldehyde 3-phosphate. Sedoheptulose 7-phosphate + D-Glyceraldehyde 3-phosphate <=> D-Erythrose 4-phosphate + D-Fructose 6-phosphate (R08575, EC 2.2.1.2). Catalysed by transaldolase: tal (FIU92_03445).
Step 3: Sedoheptulose 7-phosphate + D-Glyceraldehyde 3-phosphate <=> D-Ribose 5-phosphate + D-Xylulose 5-phosphate (R01641, EC 2.2.1.1). Catalysed by transketolase: tktB.
Step 4: D-Xylulose 5-phosphate <=> D-Ribulose 5-phosphate. D-Ribulose 5-phosphate <=> D-Xylulose 5-phosphate (R01529, EC 5.1.3.1). Catalysed by ribulose-phosphate 3-epimerase: rpe (FIU92_02905).
Step 5: D-Ribulose 5-phosphate <=> D-Ribose 5-phosphate. D-Ribose 5-phosphate <=> D-Ribulose 5-phosphate (R01056, EC 5.3.1.6). Catalysed by ribose 5-phosphate isomerase A: rpiA (FIU92_05475); ribose 5-phosphate isomerase B: rpiB (FIU92_13115).

Reaction sequence 5
Step 1: beta-D-Glucose 6-phosphate => D-Glucono-1,5-lactone 6-phosphate. beta-D-Glucose 6-phosphate + NADP+ <=> D-Glucono-1,5-lactone 6-phosphate + NADPH + H+ (R02736, EC 1.1.1.363, 1.1.1.49). Catalysed by glucose-6-phosphate 1-dehydrogenase: zwf1 (FIU92_03830), zwf2 (FIU92_08385).
Step 2: D-Glucono-1,5-lactone 6-phosphate => 6-Phospho-D-gluconate. D-Glucono-1,5-lactone 6-phosphate + H2O <=> 6-Phospho-D-gluconate (R02035, EC 3.1.1.31). Catalysed by 6-phosphogluconolactonase: pgl (FIU92_08380).
Step 3: 6-Phospho-D-gluconate => 2-Dehydro-3-deoxy-6-phospho-D-gluconate. 6-Phospho-D-gluconate <=> 2-Dehydro-3-deoxy-6-phospho-D-gluconate + H2O (R02036, EC 4.2.1.12). Catalysed by phosphogluconate dehydratase: edd (FIU92_03835).
Step 4: 2-Dehydro-3-deoxy-6-phospho-D-gluconate <=> D-Glyceraldehyde 3-phosphate + Pyruvate (R05605, EC 4.1.2.14). Catalysed by 2-dehydro-3-deoxyphosphogluconate aldolase / (4S)-4-hydroxy-2-oxoglutarate aldolase: eda (FIU92_03840).

Reaction sequence 6
Step 1: Glycine + Lipoylprotein <=> [Protein]-S8-aminomethyldihydrolipoyllysine + CO2 (R03425, EC 1.4.4.2). Catalysed by glycine cleavage system P protein (glycine dehydrogenase): gcvP1 (FIU92_14965), gcvP2 (FIU92_19855).
Step 2: [Protein]-S8-aminomethyldihydrolipoyllysine + Tetrahydrofolate <=> Dihydrolipoylprotein + 5,10-Methylenetetrahydrofolate + Ammonia (R04125, EC 2.1.2.10). Catalysed by glycine cleavage system T protein (aminomethyltransferase): gcvT2 (FIU92_14975), gcvT4 (FIU92_19845).
Step 3: Dihydrolipoylprotein => Lipoylprotein. Dihydrolipoylprotein + NAD+ <=> Lipoylprotein + NADH + H+ (R03815, EC 1.8.1.4). Catalysed by dihydrolipoyl dehydrogenase: lpd1, lpd2, lpd3.
Step 4: From the substrate of step 2: Glycine + Tetrahydrofolate => Ammonia + 5,10-Methylenetetrahydrofolate. Glycine + Tetrahydrofolate + NAD+ <=> 5,10-Methylenetetrahydrofolate + Ammonia + CO2 + NADH + H+ (R01221, EC 1.4.1.27). Catalysed by glycine cleavage system P protein (glycine dehydrogenase): gcvP1, gcvP2; dihydrolipoyl dehydrogenase: lpd1, lpd2, lpd3; glycine cleavage system T protein (aminomethyltransferase): gcvT2, gcvT4; glycine cleavage system H protein: gcvH1 (FIU92_14970), gcvH2 (FIU92_19850).

Reaction sequence 7
Step 1: 3-Phospho-D-glycerate => 3-Phosphonooxypyruvate. 3-Phospho-D-glycerate + NAD+ <=> 3-Phosphonooxypyruvate + NADH + H+ (R01513, EC 1.1.1.95). Catalysed by D-3-phosphoglycerate dehydrogenase / 2-oxoglutarate reductase: ghrB2 (FIU92_13610), serA (FIU92_14955).
Step 2: 3-Phosphonooxypyruvate => O-Phospho-L-serine. O-Phospho-L-serine + 2-Oxoglutarate <=> 3-Phosphonooxypyruvate + L-Glutamate (R04173, EC 2.6.1.52). Catalysed by phosphoserine aminotransferase: serC (FIU92_14960).
Step 3: O-Phospho-L-serine => L-Serine. O-Phospho-L-serine + H2O <=> L-Serine + Orthophosphate (R00582, EC 3.1.3.3). Catalysed by phosphoserine phosphatase: serB (FIU92_14945).

Reaction sequence 8
Step 1: L-Serine => O-Acetyl-L-serine. L-Serine + Acetyl-CoA <=> O-Acetyl-L-serine + CoA (R00586, EC 2.3.1.30). Catalysed by serine O-acetyltransferase: cysE (FIU92_09435).
Step 2: O-Acetyl-L-serine + Hydrogen sulfide => L-Cysteine. O-Acetyl-L-serine + Hydrogen sulfide <=> L-Cysteine + Acetate (R00897, EC 2.5.1.47). Catalysed by cysteine synthase: cbs (FIU92_06495), FIU92_11265, cysK (FIU92_17440).

Reaction sequence 9
Step 1: Acetyl-CoA <=> Acetyl phosphate. Acetyl-CoA + Orthophosphate <=> CoA + Acetyl phosphate (R00230, EC 2.3.1.8). Catalysed by phosphate acetyltransferase: pta1 (FIU92_14355).
Step 2: Acetyl phosphate <=> Acetate. ATP + Acetate <=> ADP + Acetyl phosphate (R00315, EC 2.7.2.1). Catalysed by acetate kinase: ackA (FIU92_19360).

Reaction sequence 10
Step 1: (S)-Malate <=> Pyruvate + CO2. (S)-Malate + NADP+ <=> Pyruvate + CO2 + NADPH + H+ (R00216, EC 1.1.1.40). Catalysed by malate dehydrogenase (oxaloacetate-decarboxylating)(NADP+): maeB (FIU92_04500), tme (FIU92_16395).
Step 2: Pyruvate => Phosphoenolpyruvate. ATP + Pyruvate + Orthophosphate <=> AMP + Phosphoenolpyruvate + Diphosphate (R00206, EC 2.7.9.1). Catalysed by pyruvate, orthophosphate dikinase: ppdK (FIU92_05625).

Reaction sequence 11 (genes listed for only part of it)
Step 1: Acetyl-CoA => Malonyl-CoA. ATP + Acetyl-CoA + HCO3- <=> ADP + Orthophosphate + Malonyl-CoA (R00742, EC 6.4.1.2). Catalysed by acetyl-CoA carboxylase, biotin carboxylase subunit: accC (FIU92_04190); acetyl-CoA carboxylase carboxyl transferase subunit alpha: accA3 (FIU92_13295); acetyl-CoA carboxylase carboxyl transferase subunit beta: accD2 (FIU92_18750); acetyl-CoA carboxylase biotin carboxyl carrier protein: accB (FIU92_04195).
Step 2: Malonyl-CoA => 3-Oxopropanoate. Reaction R00740. No gene is listed for this step.
Step 3: 3-Oxopropanoate => 3-Hydroxypropanoate. Reaction R09289. No gene is listed for this step.
Step 4: 3-Hydroxypropanoate => 3-Hydroxypropionyl-CoA. Reaction R09286. No gene is listed for this step.
Step 5: 3-Hydroxypropionyl-CoA => Propenoyl-CoA. 3-Hydroxypropionyl-CoA <=> Propenoyl-CoA + H2O (R03045, EC 4.2.1.17). Catalysed by 3-hydroxyacyl-CoA dehydrogenase / enoyl-CoA hydratase / 3-hydroxybutyryl-CoA epimerase: fadJ (FIU92_04555).
Step 6: Propenoyl-CoA => Propanoyl-CoA. Reaction R00919. No gene is listed for this step.
Step 7: Propanoyl-CoA => (S)-Methylmalonyl-CoA. Reaction R01859 (accA2, accD1), as in step 12 of reaction sequence 1.
Step 8: (S)-Methylmalonyl-CoA => (R)-Methylmalonyl-CoA. Reaction R02765 (FIU92_12830), as in step 13 of reaction sequence 1.
Step 9: (R)-Methylmalonyl-CoA => Succinyl-CoA. Reaction R00833 (scpA3), as in step 14 of reaction sequence 1.
Step 10: Succinyl-CoA <=> Succinate. Reaction R00406. No gene is listed for this step.
Step 11: Succinate <=> Fumarate. Reaction R02164 (sdhA, sdhB, sdhC, FIU92_01350), as in step 8 of reaction sequence 2.
Step 12: Fumarate <=> (S)-Malate. Reaction R01082 (fumC), as in step 9 of reaction sequence 2.
Step 13: (S)-Malate <=> L-Malyl-CoA. Reaction R00406. No gene is listed for this step.
Step 14: L-Malyl-CoA <=> Acetyl-CoA + Glyoxylate. Reaction R00473 (mcl2, mcl3), as in step 10 of reaction sequence 1.
Step 15: From the product of step 6: Propanoyl-CoA <=> L-erythro-3-Methylmalyl-CoA. Reaction R00934 (mcl2, mcl3), as in step 9 of reaction sequence 1.
Step 16: L-erythro-3-Methylmalyl-CoA <=> 2-Methylfumaryl-CoA. Reaction R05076 (FIU92_01335), as in step 8 of reaction sequence 1.
Step 17: 2-Methylfumaryl-CoA => 3-Methylfumaryl-CoA. Reaction R09283. No gene is listed for this step.
Step 18: 3-Methylfumaryl-CoA => (3S)-Citramalyl-CoA. 3-Methylfumaryl-CoA + H2O <=> (3S)-Citramalyl-CoA (R09282, EC 4.2.1.153). Catalysed by 3-methylfumaryl-CoA hydratase: FIU92_14400.
Step 19: (3S)-Citramalyl-CoA <=> Acetyl-CoA + Pyruvate (R00237, EC 4.1.3.25). Catalysed by malyl-CoA/(S)-citramalyl-CoA lyase: mcl2, mcl3.

Reaction sequence 12 (genes listed for only part of it)
Step 1: CO2 + D-Ribulose 1,5-bisphosphate => 3-Phospho-D-glycerate. Reaction R00024. No gene is listed for this step.
Step 2: 3-Phospho-D-glycerate <=> 3-Phospho-D-glyceroyl phosphate. Reaction R01512 (pgk), as in step 3 of reaction sequence 3.
Step 3: 3-Phospho-D-glyceroyl phosphate <=> D-Glyceraldehyde 3-phosphate. Reaction R01061 (gapB1, gap1, gapB2), as in step 2 of reaction sequence 3.
Step 4: D-Glyceraldehyde 3-phosphate <=> Glycerone phosphate. Reaction R01015 (tpiA), as in step 1 of reaction sequence 3.
Step 5: D-Glyceraldehyde 3-phosphate + Glycerone phosphate <=> D-Fructose 1,6-bisphosphate. D-Fructose 1,6-bisphosphate <=> Glycerone phosphate + D-Glyceraldehyde 3-phosphate (R01068, EC 4.1.2.13). Catalysed by fructose-bisphosphate aldolase, class I: fda (FIU92_07170); fructose-bisphosphate aldolase, class II: fba (FIU92_13745).
Step 6: D-Fructose 1,6-bisphosphate => D-Fructose 6-phosphate. D-Fructose 1,6-bisphosphate + H2O <=> D-Fructose 6-phosphate + Orthophosphate (R00762, EC 3.1.3.11). Catalysed by fructose-1,6-bisphosphatase II / sedoheptulose-1,7-bisphosphatase: glpX (FIU92_05200).
Step 7: D-Fructose 6-phosphate + D-Glyceraldehyde 3-phosphate <=> D-Erythrose 4-phosphate + D-Xylulose 5-phosphate. Reaction R01067 (tktB), as in step 1 of reaction sequence 4.
Step 8: D-Erythrose 4-phosphate + Glycerone phosphate => Sedoheptulose 1,7-bisphosphate. Sedoheptulose 1,7-bisphosphate <=> Glycerone phosphate + D-Erythrose 4-phosphate (R01829, EC 4.1.2.13). Catalysed by fructose-bisphosphate aldolase, class I: fda; fructose-bisphosphate aldolase, class II: fba.
Step 9: From the product of step 7: D-Erythrose 4-phosphate + D-Fructose 6-phosphate <=> Sedoheptulose 7-phosphate + D-Glyceraldehyde 3-phosphate. Reaction R08575 (tal), as in step 2 of reaction sequence 4.
Step 10: From the product of step 8: Sedoheptulose 1,7-bisphosphate => Sedoheptulose 7-phosphate. Sedoheptulose 1,7-bisphosphate + H2O <=> Sedoheptulose 7-phosphate + Orthophosphate (R01845, EC 3.1.3.11, 3.1.3.37). Catalysed by fructose-1,6-bisphosphatase II / sedoheptulose-1,7-bisphosphatase: glpX.
Step 11: Sedoheptulose 7-phosphate + D-Glyceraldehyde 3-phosphate <=> D-Ribose 5-phosphate + D-Xylulose 5-phosphate. Reaction R01641 (tktB), as in step 3 of reaction sequence 4.
Step 12: D-Ribose 5-phosphate <=> D-Ribulose 5-phosphate. Reaction R01056 (rpiA, rpiB), as in step 5 of reaction sequence 4.
Step 13: From the product of step 11: D-Xylulose 5-phosphate <=> D-Ribulose 5-phosphate. Reaction R01529 (rpe), as in step 4 of reaction sequence 4.
Step 14: D-Ribulose 5-phosphate => D-Ribulose 1,5-bisphosphate. Reaction R01523. No gene is listed for this step.

Reaction sequence 13 (genes listed for only part of it)
Step 1: beta-D-Glucose 6-phosphate => D-Glucono-1,5-lactone 6-phosphate. Reaction R02736 (zwf1, zwf2), as in step 1 of reaction sequence 5. Alternatively: beta-D-Glucose 6-phosphate + NAD+ <=> D-Glucono-1,5-lactone 6-phosphate + NADH + H+ (R10907, EC 1.1.1.363). Catalysed by glucose-6-phosphate 1-dehydrogenase: zwf1, zwf2.
Step 2: D-Glucono-1,5-lactone 6-phosphate => 6-Phospho-D-gluconate. Reaction R02035 (pgl), as in step 2 of reaction sequence 5.
Step 3: 6-Phospho-D-gluconate => D-Ribulose 5-phosphate. Reaction R01528 or R10221. No gene is listed for this step.
Step 4: D-Ribulose 5-phosphate <=> D-Xylulose 5-phosphate. Reaction R01529 (rpe), as in step 4 of reaction sequence 4.
Step 5: From the product of step 3: D-Ribulose 5-phosphate <=> D-Ribose 5-phosphate. Reaction R01056 (rpiA, rpiB), as in step 5 of reaction sequence 4.
Step 6: D-Ribose 5-phosphate + D-Xylulose 5-phosphate <=> Sedoheptulose 7-phosphate + D-Glyceraldehyde 3-phosphate. Reaction R01641 (tktB), as in step 3 of reaction sequence 4.
Step 7: Sedoheptulose 7-phosphate + D-Glyceraldehyde 3-phosphate <=> D-Erythrose 4-phosphate + D-Fructose 6-phosphate. Reaction R08575 (tal), as in step 2 of reaction sequence 4.
Step 8: D-Erythrose 4-phosphate + D-Xylulose 5-phosphate <=> D-Fructose 6-phosphate + D-Glyceraldehyde 3-phosphate. Reaction R01067 (tktB), as in step 1 of reaction sequence 4.
Step 9: D-Fructose 6-phosphate <=> alpha-D-Glucose 6-phosphate. alpha-D-Glucose 6-phosphate <=> D-Fructose 6-phosphate (R13199, EC 5.3.1.9). Catalysed by glucose-6-phosphate isomerase: pgi (FIU92_08375).
Step 10: alpha-D-Glucose 6-phosphate <=> beta-D-Glucose 6-phosphate (R02739, EC 5.3.1.9). Catalysed by glucose-6-phosphate isomerase: pgi.

Reaction sequence 14 (genes listed for only part of it)
Step 1: Glycine => L-Serine. 5,10-Methylenetetrahydrofolate + Glycine + H2O <=> Tetrahydrofolate + L-Serine (R00945, EC 2.1.2.1). Catalysed by glycine hydroxymethyltransferase: glyA1 (FIU92_04480), glyA2 (FIU92_18105), glyA3 (FIU92_19820), glyA4 (FIU92_19870).
Step 2: L-Serine => Hydroxypyruvate. L-Serine + Glyoxylate <=> Hydroxypyruvate + Glycine (R00588, EC 2.6.1.45). Catalysed by alanine-glyoxylate transaminase / serine-glyoxylate transaminase / serine-pyruvate transaminase: FIU92_03845, FIU92_20540.
Step 3: Hydroxypyruvate => D-Glycerate. Reaction R01388. No gene is listed for this step.
Step 4: D-Glycerate => 2-Phospho-D-glycerate. D-Glycerate + ATP <=> 2-Phospho-D-glycerate + ADP (R08572, EC 2.7.1.165). Catalysed by glycerate 2-kinase: ttuD (FIU92_12040).
Step 5: 2-Phospho-D-glycerate <=> Phosphoenolpyruvate. Reaction R00658 (eno), as in step 5 of reaction sequence 3.
Step 6: Phosphoenolpyruvate => Oxaloacetate. Reaction R00345. No gene is listed for this step.
Step 7: Oxaloacetate <=> (S)-Malate. Reaction R00342 (mdh1, mdh2), as in step 10 of reaction sequence 2.
Step 8: (S)-Malate => L-Malyl-CoA. ATP + (S)-Malate + CoA <=> ADP + Orthophosphate + L-Malyl-CoA (R01256, EC 6.2.1.9). Catalysed by malate-CoA ligase subunit alpha: sucD2 (FIU92_19880); malate-CoA ligase subunit beta: sucC2 (FIU92_19885).
Step 9: L-Malyl-CoA <=> Glyoxylate. Reaction R00473 (mcl2, mcl3), as in step 10 of reaction sequence 1.
Step 10: Glyoxylate => Glycine. Reaction R00588 (FIU92_03845, FIU92_20540), as in step 2 of reaction sequence 14.

Further reactions
* Crotonoyl-CoA <=> (S)-3-Hydroxybutanoyl-CoA. (S)-3-Hydroxybutanoyl-CoA <=> Crotonoyl-CoA + H2O (R03026, EC 4.2.1.150, 4.2.1.17). Catalysed by short-chain-enoyl-CoA hydratase: echA4 (FIU92_14640), echA5 (FIU92_17475); 3-hydroxyacyl-CoA dehydrogenase / enoyl-CoA hydratase / 3-hydroxybutyryl-CoA epimerase: fadJ.
* (S)-3-Hydroxybutanoyl-CoA <=> Acetoacetyl-CoA. (S)-3-Hydroxybutanoyl-CoA + NAD+ <=> Acetoacetyl-CoA + NADH + H+ (R01975, EC 1.1.1.35). Catalysed by 3-hydroxyacyl-CoA dehydrogenase / enoyl-CoA hydratase / 3-hydroxybutyryl-CoA epimerase: fadJ; 3-hydroxyacyl-CoA dehydrogenase: fadB1 (FIU92_20770), fadB2 (FIU92_22395).
* Pyruvate => Oxaloacetate. ATP + Pyruvate + HCO3- <=> ADP + Orthophosphate + Oxaloacetate (R00344, EC 6.4.1.1). Catalysed by pyruvate carboxylase: cfiB (FIU92_11485).
* Glyoxylate + L-Glutamate => 2-Oxoglutarate + Glycine. Glycine + 2-Oxoglutarate <=> Glyoxylate + L-Glutamate (R00372, EC 2.6.1.44). Catalysed by alanine-glyoxylate transaminase / serine-glyoxylate transaminase / serine-pyruvate transaminase: FIU92_03845, FIU92_20540.
* Glyoxylate => Glycine. L-Alanine + Glyoxylate <=> Pyruvate + Glycine (R00369, EC 2.6.1.44). Catalysed by alanine-glyoxylate transaminase / serine-glyoxylate transaminase / serine-pyruvate transaminase: FIU92_03845, FIU92_20540.
* Acetate => Acetyl-CoA. ATP + Acetate + CoA <=> AMP + Diphosphate + Acetyl-CoA (R00235, EC 6.2.1.1). Catalysed by acetyl-CoA synthetase: acsA2 (FIU92_06195), acsA3 (FIU92_11060).
* Formate + Tetrahydrofolate => 10-Formyltetrahydrofolate. Tetrahydrofolate + Formate + ATP <=> ADP + Orthophosphate + 10-Formyltetrahydrofolate (R00943, EC 6.3.4.3). Catalysed by formate--tetrahydrofolate ligase: fhs (FIU92_03545).
* 10-Formyltetrahydrofolate => 5,10-Methenyltetrahydrofolate. 5,10-Methenyltetrahydrofolate + H2O <=> 10-Formyltetrahydrofolate + H+ (R01655, EC 3.5.4.9). Catalysed by methylenetetrahydrofolate dehydrogenase (NADP+) / methenyltetrahydrofolate cyclohydrolase: folD (FIU92_03555).
* 5,10-Methenyltetrahydrofolate => 5,10-Methylenetetrahydrofolate. 5,10-Methylenetetrahydrofolate + NADP+ <=> 5,10-Methenyltetrahydrofolate + NADPH (R01220, EC 1.5.1.5). Catalysed by methylenetetrahydrofolate dehydrogenase (NADP+) / methenyltetrahydrofolate cyclohydrolase: folD.
* 5,10-Methylenetetrahydrofolate => 5-Methyltetrahydrofolate. 5-Methyltetrahydrofolate + NAD+ <=> 5,10-Methylenetetrahydrofolate + NADH + H+ (R07168, EC 1.5.1.54). Catalysed by methylenetetrahydrofolate reductase (NADH): FIU92_07955, metF (FIU92_12705), yitJ2 (FIU92_13075).
* 3-Oxopropanoate => Acetyl-CoA. 3-Oxopropanoate + CoA + NAD+ <=> Acetyl-CoA + CO2 + NADH + H+ (R00705, EC 1.2.1.18, 1.2.1.27). Catalysed by malonate-semialdehyde dehydrogenase (acetylating) / methylmalonate-semialdehyde dehydrogenase: mmsA (FIU92_06965).
* 3-Oxopropanoate => Acetyl-CoA. 3-Oxopropanoate + CoA + NADP+ <=> Acetyl-CoA + CO2 + NADPH + H+ (R00706, EC 1.2.1.18). Catalysed by malonate-semialdehyde dehydrogenase (acetylating) / methylmalonate-semialdehyde dehydrogenase: mmsA.
* Trimethylamine => 2-(Methylthio)ethanesulfonate. Trimethylamine + Coenzyme M <=> 2-(Methylthio)ethanesulfonate + Dimethylamine (R09124, EC 2.1.1.250). Catalysed by trimethylamine---corrinoid protein Co-methyltransferase: FIU92_03045, FIU92_06675, FIU92_08170, FIU92_10500, FIU92_10855, FIU92_12380, FIU92_18075.
* 2-Dehydro-3-deoxy-D-gluconate => 2-Dehydro-3-deoxy-6-phospho-D-gluconate. ATP + 2-Dehydro-3-deoxy-D-gluconate <=> ADP + 2-Dehydro-3-deoxy-6-phospho-D-gluconate (R01541, EC 2.7.1.45). Catalysed by 2-dehydro-3-deoxygluconokinase: kdgK1 (FIU92_10705).
* D-arabino-Hex-3-ulose 6-phosphate <=> D-Fructose 6-phosphate (R05339, EC 5.3.1.27). Catalysed by 6-phospho-3-hexuloisomerase: hxlB (FIU92_21995).
* Oxaloacetate => Phosphoenolpyruvate. ATP + Oxaloacetate <=> ADP + Phosphoenolpyruvate + CO2 (R00341, EC 4.1.1.49). Catalysed by phosphoenolpyruvate carboxykinase (ATP): pckA (FIU92_02805).
* D-Ribose 5-phosphate <=> 5-Phospho-alpha-D-ribose 1-diphosphate. ATP + D-Ribose 5-phosphate <=> AMP + 5-Phospho-alpha-D-ribose 1-diphosphate (R01049, EC 2.7.6.1). Catalysed by ribose-phosphate pyrophosphokinase: prs (FIU92_13110).
* 2-Oxoglutarate <=> L-Glutamate. L-Glutamate + NADP+ + H2O <=> 2-Oxoglutarate + Ammonia + NADPH + H+ (R00248, EC 1.4.1.3). Catalysed by glutamate dehydrogenase (NAD(P)+): gdhA (FIU92_05245).
* (Z)-But-2-ene-1,2,3-tricarboxylate <=> (2S,3R)-3-Hydroxybutane-1,2,3-tricarboxylate. (2S,3R)-3-Hydroxybutane-1,2,3-tricarboxylate <=> (Z)-But-2-ene-1,2,3-tricarboxylate + H2O (R04425, EC 4.2.1.99). Catalysed by aconitate hydratase 2 / 2-methylisocitrate dehydratase: acnB; aconitate hydratase A / 2-methylisocitrate dehydratase: acnA.
* (S)-Malate <=> Acetyl-CoA + Glyoxylate. (S)-Malate + CoA <=> Acetyl-CoA + H2O + Glyoxylate (R00472, EC 2.3.3.9). Catalysed by malate synthase: glcB (FIU92_11230).
* Pyruvate => Acetyl-CoA. Pyruvate + CoA + NAD+ <=> Acetyl-CoA + CO2 + NADH + H+ (R00209, EC 1.2.1.104). Catalysed by pyruvate dehydrogenase E1 component subunit alpha: acoA (FIU92_09415); pyruvate dehydrogenase E1 component subunit beta: bfmBAB (FIU92_09420); pyruvate dehydrogenase E1 component: aceE (FIU92_20730); dihydrolipoyl dehydrogenase: lpd1, lpd2, lpd3; pyruvate dehydrogenase E2 component (dihydrolipoyllysine-residue acetyltransferase): pdhC (FIU92_09425).
* (S)-3-Hydroxybutanoyl-CoA <=> Acetoacetyl-CoA. (S)-3-Hydroxybutanoyl-CoA + NADP+ <=> Acetoacetyl-CoA + NADPH + H+ (R01976, EC 1.1.1.157). Catalysed by 3-hydroxybutyryl-CoA dehydrogenase: mmgB (FIU92_02845).
* 2-Oxoglutarate => Succinyl-CoA. 2-Oxoglutarate + CoA + NAD+ <=> Succinyl-CoA + CO2 + NADH + H+ (R08549, EC 1.2.1.105). Catalysed by 2-oxoglutarate dehydrogenase E1 component: sucA; dihydrolipoyl dehydrogenase: lpd1, lpd2, lpd3; 2-oxoglutarate dehydrogenase E2 component (dihydrolipoamide succinyltransferase): sucB.
* alpha-D-Glucose 6-phosphate <=> beta-D-Fructose 6-phosphate (R02740, EC 5.3.1.9). Catalysed by glucose-6-phosphate isomerase: pgi.
* L-Serine => Ammonia + Pyruvate. L-Serine <=> Pyruvate + Ammonia (R00220, EC 4.3.1.17, 4.3.1.19). Catalysed by L-serine dehydratase: sdaB (FIU92_05465); threonine dehydratase: tdcB (FIU92_03105), psdht1 (FIU92_14870), ilvA (FIU92_16360).
* Formate => CO2. Formate + NAD+ <=> H+ + CO2 + NADH (R00519, EC 1.17.1.9). Catalysed by formate dehydrogenase major subunit: fdhF (FIU92_03325), fdoG (FIU92_06110); formate dehydrogenase iron-sulfur subunit: fdhB1 (FIU92_06105); formate dehydrogenase subunit gamma: fdoI (FIU92_06095); formate dehydrogenase beta subunit: nqo1 (FIU92_03320).
* Formaldehyde => Formate. S-Formylglutathione + H2O <=> Formate + Glutathione (R00527, EC 3.1.2.12). Catalysed by S-formylglutathione hydrolase: fghA (FIU92_18790).
* Formaldehyde => Formate. S-(Hydroxymethyl)glutathione + NAD+ <=> S-Formylglutathione + NADH + H+ (R06983, EC 1.1.1.284). Catalysed by S-(hydroxymethyl)glutathione dehydrogenase / alcohol dehydrogenase: flhA1 (FIU92_15720).

Name of this pathway: Carbon metabolism - Ruegeria sp. THAF33
KEGG pathway rut01200
Class: Pathway map

Carbon metabolism is the most basic aspect of life. This map presents an overall view of central carbon metabolism, where the number of carbons is shown for each compound denoted by a circle, excluding a cofactor (CoA, CoM, THF, or THMPT) that is replaced by an asterisk. The map contains carbon utilization pathways of glycolysis (map00010), pentose phosphate pathway (map00030), and citrate cycle (map00020), and six known carbon fixation pathways (map00710 and map00720) as well as some pathways of methane metabolism (map00680). The six carbon fixation pathways are: (1) reductive pentose phosphate cycle (Calvin cycle) in plants and cyanobacteria that perform oxygenic photosynthesis, (2) reductive citrate cycle in photosynthetic green sulfur bacteria and some chemolithoautotrophs, (3) 3-hydroxypropionate bi-cycle in photosynthetic green nonsulfur bacteria, two variants of 4-hydroxybutyrate pathways in Crenarchaeota called (4) hydroxypropionate-hydroxybutyrate cycle and (5) dicarboxylate-hydroxybutyrate cycle, and (6) reductive acetyl-CoA pathway in methanogenic bacteria.

Modules complete in this genome
* Serine biosynthesis, glycerate-3P => serine (M00020)
* Cysteine biosynthesis, serine => cysteine (M00021)
* Citrate cycle, first carbon oxidation, oxaloacetate => 2-oxoglutarate (M00010)
* Citrate cycle, second carbon oxidation, 2-oxoglutarate => oxaloacetate (M00011)
* Glycolysis, core module involving three-carbon compounds (M00002)
* PRPP biosynthesis, ribose-5P => PRPP (M00005)
* Pentose phosphate pathway, non-oxidative phase, fructose-6P => ribose-5P (M00007)
* Entner-Doudoroff pathway, glucose-6P => glyceraldehyde-3P + pyruvate (M00008)
* Citrate cycle (TCA cycle, Krebs cycle) (M00009)
* Ethylmalonyl pathway (M00373)
* Propanoyl-CoA metabolism, propanoyl-CoA => succinyl-CoA (M00741)
* Glycine cleavage system (M00621)
* Phosphate acetyltransferase-acetate kinase pathway, acetyl-CoA => acetate (M00579)
* Pyruvate oxidation, pyruvate => acetyl-CoA (M00307)
* CAM (Crassulacean acid metabolism), light (M00169)
